SRR9274596.asm1 (Gibbons-Lab/2021_microbiome_course_data): Phenylalanine, tyrosine and tryptophan biosynthesis
Organism: an organism or community that the file does not name
3 reactions and 3 genes.
The model file names no subsystems; reactions are grouped by the subsystem or pathway that their identifiers have in BiGG, VMH, KEGG or MetaCyc, so a group may be only a fragment of its pathway.

- Chorismate + Ammonium => Anthranilate + H2O + H+ + Pyruvate in the cytosol. Anthranilate synthase 2 (EC 4.1.3.27), encoded by k141_231_4 or k141_231_5 or (k141_231_4 and k141_231_5).
- L-Arogenate => CO2 + H2O + L-Phenylalanine in the cytosol. L-Arogenate hydro-lyase (EC 4.2.1.51, 4.2.1.91), encoded by k141_203_12.
- 3-(4-Hydroxyphenyl)pyruvate + H+ <=> 4-Hydroxyphenylacetaldehyde + CO2 in the cytosol. C4HP, no gene assigned.